Oleispira_sp_MAG_04_testmultiplegenomes (TheMEMOLab/SalmonMicrobialGenomeAtlas_SMGA): One carbon pool by folate
Organism: an organism or community that the file does not name
8 reactions and 7 genes.
The model file names no subsystems; reactions are grouped by the subsystem or pathway that their identifiers have in BiGG, VMH, KEGG or MetaCyc, so a group may be only a fragment of its pathway.

1. 5 6 7 8 tetrahydrofolate NADP plus oxidoreductase (R_rxn00686), EC 1.5.1.3
   NADP+ + 5,6,7,8-Tetrahydrofolate <-> H+ + NADPH + 7,8-Dihydrofolate  (cytosol)
   Genes: Oleispira_sp._MAG_04__testmultiplegenomes.RAST.CDS.2327 or Oleispira_sp._MAG_04__testmultiplegenomes.RAST.CDS.3087

2. dihydrofolate NADP plus oxidoreductase (R_rxn01602), EC 1.5.1.3
   NADP+ + 7,8-Dihydrofolate <-> H+ + NADPH + Folate  (cytosol)
   Genes: Oleispira_sp._MAG_04__testmultiplegenomes.RAST.CDS.2327 or Oleispira_sp._MAG_04__testmultiplegenomes.RAST.CDS.3087

3. 5 methyltetrahydrofolate NADP plus oxidoreductase (R_rxn00910), EC 1.5.1.20
   NADP+ + 5-Methyltetrahydrofolate <-> H+ + NADPH + 5,10-Methylenetetrahydrofolate  (cytosol)
   Genes: Oleispira_sp._MAG_04__testmultiplegenomes.RAST.CDS.3892

4. 5 10 methylenetetrahydrofolate NADP plus oxidoreductase (R_rxn00907), EC 1.5.1.5
   NADP+ + 5,10-Methylenetetrahydrofolate <-> NADPH + 5,10-Methenyltetrahydrofolate  (cytosol)
   Genes: Oleispira_sp._MAG_04__testmultiplegenomes.RAST.CDS.2982

5. 5 10 Methenyltetrahydrofolate 5 hydrolase decyclizing (R_rxn01211), EC 3.5.4.9
   H2O + 5,10-Methenyltetrahydrofolate <-> H+ + 10-Formyltetrahydrofolate  (cytosol)
   Genes: Oleispira_sp._MAG_04__testmultiplegenomes.RAST.CDS.2982

6. S Aminomethyldihydrolipoylprotein 6S tetrahydrofolate aminomethyltransferase ammonia forming (R_rxn01652), EC 2.1.2.10
   H2O + 5,10-Methenyltetrahydrofolate <-> H+ + 5-Formyltetrahydrofolate  (cytosol)
   Genes: Oleispira_sp._MAG_04__testmultiplegenomes.RAST.CDS.2396

7. 5 Formyltetrahydrofolate cyclo ligase ADP forming (R_rxn01653), EC 6.3.3.2
   ATP + 5-Formyltetrahydrofolate -> ADP + Phosphate + 5,10-Methenyltetrahydrofolate  (cytosol)
   Genes: Oleispira_sp._MAG_04__testmultiplegenomes.RAST.CDS.3107

8. R04326 (R_rxn03005), EC 2.1.2.2
   2 H+ + 5,6,7,8-Tetrahydrofolate + N2-Formyl-N1-(5-phospho-D-ribosyl)glycinamide <-> H2O + 5,10-Methenyltetrahydrofolate + N1-(5-Phospho-D-ribosyl)glycinamide  (cytosol)
   Genes: Oleispira_sp._MAG_04__testmultiplegenomes.RAST.CDS.1745